One subsystem of KBase model GCF_000785705.2, a genome-scale metabolic model of Methylomonas denitrificans: 3 reactions and 2 genes.
The model file names no subsystems; reactions are grouped by the subsystem or pathway that their identifiers have in BiGG, VMH, KEGG or MetaCyc, so a group may be only a fragment of its pathway.

reaction | equation | compartment | EC | gene rule | PMID
alanine racemase | L-Alanine <-> D-Alanine | cytosol | 5.1.1.1 | JT25_RS06520 | -
D-Alanine:2-oxoglutarate aminotransferase | 2-Oxoglutarate + D-Alanine <-> Pyruvate + D-Glutamate | cytosol | 2.6.1.21 | JT25_RS05315 | -
D-AlanineD-Alanine ligase (ADP-forming) | ATP + 2 D-Alanine -> ADP + Phosphate + H+ + Ala-Ala | cytosol | 6.3.2.4 | - | -

Subsystem: D-Alanine metabolism